A KEGG organism pathway
Organism: Paenibacillus sonchi (Prokaryotes > Bacteria > Bacilli > Paenibacillus) (part 1 of 2)
Derived from the reference map by orthology, which does not show that the pathway is active here.

Reaction sequence 1
1) Pyruvate <=> (S)-2-Acetolactate. (S)-2-Acetolactate + CO2 <=> 2 Pyruvate (R00226, EC 2.2.1.6). Catalysed by acetolactate synthase I/II/III large subunit: ilvB (JI735_16045); acetolactate synthase I/III small subunit: ilvN (JI735_16050).
2) (S)-2-Acetolactate <=> 3-Hydroxy-3-methyl-2-oxobutanoic acid (R05071, EC 1.1.1.86). Catalysed by ketol-acid reductoisomerase: ilvC (JI735_16055).
3) 3-Hydroxy-3-methyl-2-oxobutanoic acid <=> (R)-2,3-Dihydroxy-3-methylbutanoate. (R)-2,3-Dihydroxy-3-methylbutanoate + NADP+ <=> 3-Hydroxy-3-methyl-2-oxobutanoic acid + NADPH + H+ (R04440, EC 1.1.1.86). Catalysed by ketol-acid reductoisomerase: ilvC.
- Alternative to steps 2-3: (S)-2-Acetolactate => (R)-2,3-Dihydroxy-3-methylbutanoate. (R)-2,3-Dihydroxy-3-methylbutanoate + NADP+ <=> (S)-2-Acetolactate + NADPH + H+ (R04439, EC 1.1.1.86). Catalysed by ketol-acid reductoisomerase: ilvC.
4) (R)-2,3-Dihydroxy-3-methylbutanoate <=> 3-Methyl-2-oxobutanoic acid. (R)-2,3-Dihydroxy-3-methylbutanoate <=> 3-Methyl-2-oxobutanoic acid + H2O (R04441, EC 4.2.1.9). Catalysed by dihydroxy-acid dehydratase: ilvD (JI735_18345).
5) 3-Methyl-2-oxobutanoic acid <=> L-Valine. L-Valine + 2-Oxoglutarate <=> 3-Methyl-2-oxobutanoic acid + L-Glutamate (R01214, EC 2.6.1.42). Catalysed by branched-chain amino acid aminotransferase: ilvE (JI735_01755).
6) New starting compound: 2-Oxobutanoate <=> (S)-2-Aceto-2-hydroxybutanoate. Pyruvate + 2-Oxobutanoate <=> (S)-2-Aceto-2-hydroxybutanoate + CO2 (R08648, EC 2.2.1.6). Catalysed by acetolactate synthase I/II/III large subunit: ilvB; acetolactate synthase I/III small subunit: ilvN.
7) (S)-2-Aceto-2-hydroxybutanoate <=> (R)-3-Hydroxy-3-methyl-2-oxopentanoate (R05069, EC 1.1.1.86). Catalysed by ketol-acid reductoisomerase: ilvC.
8) (R)-3-Hydroxy-3-methyl-2-oxopentanoate <=> (R)-2,3-Dihydroxy-3-methylpentanoate. (R)-2,3-Dihydroxy-3-methylpentanoate + NADP+ <=> (R)-3-Hydroxy-3-methyl-2-oxopentanoate + NADPH + H+ (R05068, EC 1.1.1.86). Catalysed by ketol-acid reductoisomerase: ilvC.
9) (R)-2,3-Dihydroxy-3-methylpentanoate <=> (S)-3-Methyl-2-oxopentanoic acid. (R)-2,3-Dihydroxy-3-methylpentanoate <=> (S)-3-Methyl-2-oxopentanoic acid + H2O (R05070, EC 4.2.1.9). Catalysed by dihydroxy-acid dehydratase: ilvD.
10) (S)-3-Methyl-2-oxopentanoic acid <=> L-Isoleucine. L-Isoleucine + 2-Oxoglutarate <=> (S)-3-Methyl-2-oxopentanoic acid + L-Glutamate (R02199, EC 2.6.1.42). Catalysed by branched-chain amino acid aminotransferase: ilvE.

Reaction sequence 2
1) 5-Phospho-alpha-D-ribose 1-diphosphate <=> 1-(5-Phospho-D-ribosyl)-ATP. 1-(5-Phospho-D-ribosyl)-ATP + Diphosphate <=> ATP + 5-Phospho-alpha-D-ribose 1-diphosphate (R01071, EC 2.4.2.17). Catalysed by ATP phosphoribosyltransferase: JI735_09425.
2) 1-(5-Phospho-D-ribosyl)-ATP <=> Phosphoribosyl-AMP. 1-(5-Phospho-D-ribosyl)-ATP + H2O <=> Phosphoribosyl-AMP + Diphosphate (R04035, EC 3.6.1.31). Catalysed by phosphoribosyl-AMP cyclohydrolase / phosphoribosyl-ATP pyrophosphohydrolase: JI735_09455.
3) Phosphoribosyl-AMP <=> 5-(5-Phospho-D-ribosylaminoformimino)-1-(5-phosphoribosyl)-imidazole-4-carboxamide. Phosphoribosyl-AMP + H2O <=> 5-(5-Phospho-D-ribosylaminoformimino)-1-(5-phosphoribosyl)-imidazole-4-carboxamide (R04037, EC 3.5.4.19). Catalysed by phosphoribosyl-AMP cyclohydrolase / phosphoribosyl-ATP pyrophosphohydrolase: JI735_09455.
4) 5-(5-Phospho-D-ribosylaminoformimino)-1-(5-phosphoribosyl)-imidazole-4-carboxamide <=> N-(5'-Phospho-D-1'-ribulosylformimino)-5-amino-1-(5''-phospho-D-ribosyl)-4-imidazolecarboxamide (R04640, EC 5.3.1.16). Catalysed by phosphoribosylformimino-5-aminoimidazole carboxamide ribotide isomerase: hisA (JI735_09445).
5) N-(5'-Phospho-D-1'-ribulosylformimino)-5-amino-1-(5''-phospho-D-ribosyl)-4-imidazolecarboxamide <=> D-erythro-1-(Imidazol-4-yl)glycerol 3-phosphate. N-(5'-Phospho-D-1'-ribulosylformimino)-5-amino-1-(5''-phospho-D-ribosyl)-4-imidazolecarboxamide + L-Glutamine <=> D-erythro-1-(Imidazol-4-yl)glycerol 3-phosphate + 1-(5'-Phosphoribosyl)-5-amino-4-imidazolecarboxamide + L-Glutamate (R04558, EC 4.3.2.10). Catalysed by imidazole glycerol-phosphate synthase subunit HisF: hisF (JI735_09450); imidazole glycerol-phosphate synthase subunit HisH: hisH (JI735_09440).
6) D-erythro-1-(Imidazol-4-yl)glycerol 3-phosphate <=> 3-(Imidazol-4-yl)-2-oxopropyl phosphate. D-erythro-1-(Imidazol-4-yl)glycerol 3-phosphate <=> 3-(Imidazol-4-yl)-2-oxopropyl phosphate + H2O (R03457, EC 4.2.1.19). Catalysed by imidazoleglycerol-phosphate dehydratase: hisB (JI735_09435).
7) 3-(Imidazol-4-yl)-2-oxopropyl phosphate <=> L-Histidinol phosphate. L-Histidinol phosphate + 2-Oxoglutarate <=> 3-(Imidazol-4-yl)-2-oxopropyl phosphate + L-Glutamate (R03243, EC 2.6.1.9). Catalysed by histidinol-phosphate aminotransferase: JI735_30095.
8) L-Histidinol phosphate <=> L-Histidinol. L-Histidinol phosphate + H2O <=> L-Histidinol + Orthophosphate (R03013, EC 3.1.3.15). Catalysed by histidinol-phosphatase (PHP family): JI735_03065, hisJ (JI735_09460), JI735_25155.
9) L-Histidinol <=> L-Histidinal. L-Histidinol + NAD+ <=> L-Histidinal + NADH + H+ (R03012, EC 1.1.1.23). Catalysed by histidinol dehydrogenase: hisD (JI735_09430).
10) L-Histidinal <=> L-Histidine. L-Histidinal + H2O + NAD+ <=> L-Histidine + NADH + H+ (R01163, EC 1.1.1.23). Catalysed by histidinol dehydrogenase: hisD.

Reaction sequence 3
1) D-Glyceraldehyde 3-phosphate + Pyruvate <=> 1-Deoxy-D-xylulose 5-phosphate. Pyruvate + D-Glyceraldehyde 3-phosphate <=> 1-Deoxy-D-xylulose 5-phosphate + CO2 (R05636, EC 2.2.1.7). Catalysed by 1-deoxy-D-xylulose-5-phosphate synthase: dxs (JI735_31115).
2) 1-Deoxy-D-xylulose 5-phosphate <=> 2-C-Methyl-D-erythritol 4-phosphate. 2-C-Methyl-D-erythritol 4-phosphate + NADP+ <=> 1-Deoxy-D-xylulose 5-phosphate + NADPH + H+ (R05688, EC 1.1.1.267). Catalysed by 1-deoxy-D-xylulose-5-phosphate reductoisomerase: JI735_27940.
3) 2-C-Methyl-D-erythritol 4-phosphate <=> 4-(Cytidine 5'-diphospho)-2-C-methyl-D-erythritol. 2-C-Methyl-D-erythritol 4-phosphate + CTP <=> 4-(Cytidine 5'-diphospho)-2-C-methyl-D-erythritol + Diphosphate (R05633, EC 2.7.7.60). Catalysed by 2-C-methyl-D-erythritol 4-phosphate cytidylyltransferase: ispD (JI735_05555).
4) 4-(Cytidine 5'-diphospho)-2-C-methyl-D-erythritol <=> 2-Phospho-4-(cytidine 5'-diphospho)-2-C-methyl-D-erythritol. 4-(Cytidine 5'-diphospho)-2-C-methyl-D-erythritol + ATP <=> 2-Phospho-4-(cytidine 5'-diphospho)-2-C-methyl-D-erythritol + ADP (R05634, EC 2.7.1.148). Catalysed by 4-diphosphocytidyl-2-C-methyl-D-erythritol kinase: JI735_08820.
5) 2-Phospho-4-(cytidine 5'-diphospho)-2-C-methyl-D-erythritol <=> 2-C-Methyl-D-erythritol 2,4-cyclodiphosphate. 2-Phospho-4-(cytidine 5'-diphospho)-2-C-methyl-D-erythritol <=> 2-C-Methyl-D-erythritol 2,4-cyclodiphosphate + CMP (R05637, EC 4.6.1.12). Catalysed by 2-C-methyl-D-erythritol 2,4-cyclodiphosphate synthase: JI735_05550.
6) 2-C-Methyl-D-erythritol 2,4-cyclodiphosphate <=> 1-Hydroxy-2-methyl-2-butenyl 4-diphosphate. 2-C-Methyl-D-erythritol 2,4-cyclodiphosphate + 2 Reduced ferredoxin <=> 1-Hydroxy-2-methyl-2-butenyl 4-diphosphate + H2O + 2 Oxidized ferredoxin (R08689, EC 1.17.7.1). Catalysed by (E)-4-hydroxy-3-methylbut-2-enyl-diphosphate synthase: ispG (JI735_02390). Alternatively: 1-Hydroxy-2-methyl-2-butenyl 4-diphosphate + H2O + Oxidized flavodoxin <=> 2-C-Methyl-D-erythritol 2,4-cyclodiphosphate + Reduced flavodoxin (R10859, EC 1.17.7.3). Catalysed by (E)-4-hydroxy-3-methylbut-2-enyl-diphosphate synthase: ispG.
7) 1-Hydroxy-2-methyl-2-butenyl 4-diphosphate <=> Isopentenyl diphosphate. 1-Hydroxy-2-methyl-2-butenyl 4-diphosphate + 2 Reduced ferredoxin + 2 H+ <=> Isopentenyl diphosphate + 2 Oxidized ferredoxin + H2O (R05884, EC 1.17.7.4). Catalysed by 4-hydroxy-3-methylbut-2-en-1-yl diphosphate reductase: JI735_18855.
8) Isopentenyl diphosphate <=> Dimethylallyl diphosphate (R01123, EC 5.3.3.2). Catalysed by isopentenyl-diphosphate Delta-isomerase: JI735_06465.

Reaction sequence 4
1) L-Aspartate <=> 4-Phospho-L-aspartate. ATP + L-Aspartate <=> ADP + 4-Phospho-L-aspartate (R00480, EC 2.7.2.4). Catalysed by aspartate kinase: dapG (JI735_27820), JI735_31230.
2) 4-Phospho-L-aspartate <=> L-Aspartate 4-semialdehyde. L-Aspartate 4-semialdehyde + Orthophosphate + NADP+ <=> 4-Phospho-L-aspartate + NADPH + H+ (R02291, EC 1.2.1.11). Catalysed by aspartate-semialdehyde dehydrogenase: asd (JI735_23020).
3) L-Aspartate 4-semialdehyde <=> (2S,4S)-4-Hydroxy-2,3,4,5-tetrahydrodipicolinate. L-Aspartate 4-semialdehyde + Pyruvate <=> (2S,4S)-4-Hydroxy-2,3,4,5-tetrahydrodipicolinate + H2O (R10147, EC 4.3.3.7). Catalysed by 4-hydroxy-tetrahydrodipicolinate synthase: dapA (JI735_20075), dapA (JI735_27690), dapA (JI735_27815).
4) (2S,4S)-4-Hydroxy-2,3,4,5-tetrahydrodipicolinate <=> 2,3,4,5-Tetrahydrodipicolinate. 2,3,4,5-Tetrahydrodipicolinate + NAD+ + H2O <=> (2S,4S)-4-Hydroxy-2,3,4,5-tetrahydrodipicolinate + NADH + H+ (R04198, EC 1.17.1.8). Catalysed by 4-hydroxy-tetrahydrodipicolinate reductase: JI735_30000. Alternatively: 2,3,4,5-Tetrahydrodipicolinate + NADP+ + H2O <=> (2S,4S)-4-Hydroxy-2,3,4,5-tetrahydrodipicolinate + NADPH + H+ (R04199, EC 1.17.1.8). Catalysed by 4-hydroxy-tetrahydrodipicolinate reductase: JI735_30000.
5) 2,3,4,5-Tetrahydrodipicolinate <=> LL-2,6-Diaminoheptanedioate. LL-2,6-Diaminoheptanedioate + 2-Oxoglutarate <=> 2,3,4,5-Tetrahydrodipicolinate + L-Glutamate + H2O (R07613, EC 2.6.1.83). Catalysed by LL-diaminopimelate aminotransferase: JI735_00575.
6) LL-2,6-Diaminoheptanedioate <=> meso-2,6-Diaminoheptanedioate (R02735, EC 5.1.1.7). Catalysed by diaminopimelate epimerase: JI735_27180.
7) meso-2,6-Diaminoheptanedioate <=> L-Lysine. meso-2,6-Diaminoheptanedioate <=> L-Lysine + CO2 (R00451, EC 4.1.1.20). Catalysed by diaminopimelate decarboxylase: lysA (JI735_30520).

Reaction sequence 5
1) Phosphoenolpyruvate + D-Erythrose 4-phosphate <=> 2-Dehydro-3-deoxy-D-arabino-heptonate 7-phosphate. Phosphoenolpyruvate + D-Erythrose 4-phosphate + H2O <=> 2-Dehydro-3-deoxy-D-arabino-heptonate 7-phosphate + Orthophosphate (R01826, EC 2.5.1.54). Catalysed by 3-deoxy-7-phosphoheptulonate synthase: aroF (JI735_18860); 3-deoxy-7-phosphoheptulonate synthase / chorismate mutase: JI735_04660.
2) 2-Dehydro-3-deoxy-D-arabino-heptonate 7-phosphate <=> 3-Dehydroquinate. 2-Dehydro-3-deoxy-D-arabino-heptonate 7-phosphate <=> 3-Dehydroquinate + Orthophosphate (R03083, EC 4.2.3.4). Catalysed by 3-dehydroquinate synthase: JI735_04605, aroB (JI735_13730), aroB (JI735_30135).
3) 3-Dehydroquinate <=> 3-Dehydroshikimate. 3-Dehydroquinate <=> 3-Dehydroshikimate + H2O (R03084, EC 4.2.1.10). Catalysed by 3-dehydroquinate dehydratase I: JI735_13330.
4) 3-Dehydroshikimate <=> Shikimate. Shikimate + NADP+ <=> 3-Dehydroshikimate + NADPH + H+ (R02413, EC 1.1.1.25). Catalysed by shikimate dehydrogenase: aroE (JI735_17720).
5) Shikimate <=> Shikimate 3-phosphate. ATP + Shikimate <=> ADP + Shikimate 3-phosphate (R02412, EC 2.7.1.71). Catalysed by shikimate kinase: JI735_27420.
6) Shikimate 3-phosphate <=> 5-O-(1-Carboxyvinyl)-3-phosphoshikimate. Phosphoenolpyruvate + Shikimate 3-phosphate <=> Orthophosphate + 5-O-(1-Carboxyvinyl)-3-phosphoshikimate (R03460, EC 2.5.1.19). Catalysed by 3-phosphoshikimate 1-carboxyvinyltransferase: aroA (JI735_17230).
7) 5-O-(1-Carboxyvinyl)-3-phosphoshikimate <=> Chorismate. 5-O-(1-Carboxyvinyl)-3-phosphoshikimate <=> Chorismate + Orthophosphate (R01714, EC 4.2.3.5). Catalysed by chorismate synthase: aroC (JI735_14540), aroC (JI735_30140).

Reaction sequence 6
1) L-Aspartate <=> 4-Phospho-L-aspartate. Reaction R00480 (dapG, JI735_31230), as in step 1 of reaction sequence 4.
2) 4-Phospho-L-aspartate <=> L-Aspartate 4-semialdehyde. Reaction R02291 (asd), as in step 2 of reaction sequence 4.
3) L-Aspartate 4-semialdehyde <=> L-Homoserine. L-Homoserine + NAD+ <=> L-Aspartate 4-semialdehyde + NADH + H+ (R01773, EC 1.1.1.3). Catalysed by homoserine dehydrogenase: JI735_01770. Alternatively: L-Homoserine + NADP+ <=> L-Aspartate 4-semialdehyde + NADPH + H+ (R01775, EC 1.1.1.3). Catalysed by homoserine dehydrogenase: JI735_01770.
4) L-Homoserine <=> O-Phospho-L-homoserine. ATP + L-Homoserine <=> ADP + O-Phospho-L-homoserine (R01771, EC 2.7.1.39). Catalysed by homoserine kinase: JI735_01765; homoserine kinase type II: JI735_23385.
5) O-Phospho-L-homoserine <=> L-Threonine. O-Phospho-L-homoserine + H2O <=> L-Threonine + Orthophosphate (R01466, EC 4.2.3.1). Catalysed by threonine synthase: JI735_13475.

Reaction sequence 7
1) L-Valine <=> 3-Methyl-2-oxobutanoic acid. Reaction R01214 (ilvE), as in step 5 of reaction sequence 1.
2) 3-Methyl-2-oxobutanoic acid <=> 2-Dehydropantoate. 5,10-Methylenetetrahydrofolate + 3-Methyl-2-oxobutanoic acid + H2O <=> Tetrahydrofolate + 2-Dehydropantoate (R01226, EC 2.1.2.11). Catalysed by 3-methyl-2-oxobutanoate hydroxymethyltransferase: panB (JI735_29970).
3) 2-Dehydropantoate <=> (R)-Pantoate. (R)-Pantoate + NADP+ <=> 2-Dehydropantoate + NADPH + H+ (R02472, EC 1.1.1.169). Catalysed by 2-dehydropantoate 2-reductase: JI735_00780.
4) New starting compound: L-Aspartate <=> beta-Alanine. L-Aspartate <=> beta-Alanine + CO2 (R00489, EC 4.1.1.11). Catalysed by aspartate 1-decarboxylase: JI735_29960.
5) (R)-Pantoate + beta-Alanine <=> Pantothenate. ATP + (R)-Pantoate + beta-Alanine <=> AMP + Diphosphate + Pantothenate (R02473, EC 6.3.2.1). Catalysed by pantoate--beta-alanine ligase: JI735_29965.

Reaction sequence 8
1) 3-Methyl-2-oxobutanoic acid + Acetyl-CoA <=> alpha-Isopropylmalate. alpha-Isopropylmalate + CoA <=> Acetyl-CoA + 3-Methyl-2-oxobutanoic acid + H2O (R01213, EC 2.3.3.13). Catalysed by 2-isopropylmalate synthase: JI735_14395, JI735_16060, JI735_21780.
2) alpha-Isopropylmalate <=> (2R,3S)-3-Isopropylmalate. alpha-Isopropylmalate <=> 2-Isopropylmaleate + H2O (R03968, EC 4.2.1.33). Catalysed by 3-isopropylmalate/(R)-2-methylmalate dehydratase large subunit: leuC (JI735_29870); 3-isopropylmalate/(R)-2-methylmalate dehydratase small subunit: leuD (JI735_29865). Then: (2R,3S)-3-Isopropylmalate <=> 2-Isopropylmaleate + H2O (R04001, EC 4.2.1.33). Catalysed by 3-isopropylmalate/(R)-2-methylmalate dehydratase large subunit: leuC; 3-isopropylmalate/(R)-2-methylmalate dehydratase small subunit: leuD.
3) (2R,3S)-3-Isopropylmalate => 4-Methyl-2-oxopentanoate. (2R,3S)-3-Isopropylmalate + NAD+ <=> (2S)-2-Isopropyl-3-oxosuccinate + NADH + H+ (R04426, EC 1.1.1.85). Catalysed by 3-isopropylmalate dehydrogenase: leuB (JI735_16100). Then: 4-Methyl-2-oxopentanoate + CO2 <=> (2S)-2-Isopropyl-3-oxosuccinate (R01652). Non-enzymatic.

Reaction sequence 9
1) D-Glucose 1-phosphate <=> dTDP-glucose. dTTP + D-Glucose 1-phosphate <=> Diphosphate + dTDP-glucose (R02328, EC 2.7.7.24). Catalysed by glucose-1-phosphate thymidylyltransferase: rfbA (JI735_02275), JI735_02965, JI735_05710, JI735_07700, JI735_08035.
2) dTDP-glucose <=> dTDP-4-oxo-6-deoxy-D-glucose. dTDP-glucose <=> dTDP-4-oxo-6-deoxy-D-glucose + H2O (R06513, EC 4.2.1.46). Catalysed by dTDP-glucose 4,6-dehydratase: rfbB (JI735_02265), rfbB (JI735_05700).
3) dTDP-4-oxo-6-deoxy-D-glucose <=> dTDP-4-dehydro-beta-L-rhamnose (R06514, EC 5.1.3.13). Catalysed by dTDP-4-dehydrorhamnose 3,5-epimerase: rfbC (JI735_02270), rfbC (JI735_05705).
4) dTDP-4-dehydro-beta-L-rhamnose <=> dTDP-L-rhamnose. dTDP-L-rhamnose + NADP+ <=> dTDP-4-dehydro-beta-L-rhamnose + NADPH + H+ (R02777, EC 1.1.1.133). Catalysed by dTDP-4-dehydrorhamnose reductase: JI735_02860, rfbD (JI735_05695), JI735_06100.

Reaction sequence 10
1) Dimethylallyl diphosphate + Isopentenyl diphosphate <=> Geranyl diphosphate. Dimethylallyl diphosphate + Isopentenyl diphosphate <=> Diphosphate + Geranyl diphosphate (R01658, EC 2.5.1.1). Catalysed by geranylgeranyl diphosphate synthase, type II: JI735_31120.
2) Geranyl diphosphate + Isopentenyl diphosphate <=> trans,trans-Farnesyl diphosphate. Geranyl diphosphate + Isopentenyl diphosphate <=> Diphosphate + trans,trans-Farnesyl diphosphate (R02003, EC 2.5.1.10). Catalysed by geranylgeranyl diphosphate synthase, type II: JI735_31120.
3) trans,trans-Farnesyl diphosphate + Isopentenyl diphosphate <=> Geranylgeranyl diphosphate. trans,trans-Farnesyl diphosphate + Isopentenyl diphosphate <=> Diphosphate + Geranylgeranyl diphosphate (R02061, EC 2.5.1.29). Catalysed by geranylgeranyl diphosphate synthase, type II: JI735_31120.

Reaction sequence 11
1) L-Serine <=> O-Acetyl-L-serine. L-Serine + Acetyl-CoA <=> O-Acetyl-L-serine + CoA (R00586, EC 2.3.1.30). Catalysed by serine O-acetyltransferase: cysE (JI735_05540).
2) O-Acetyl-L-serine + Hydrogen sulfide <=> L-Cysteine. O-Acetyl-L-serine + Hydrogen sulfide <=> L-Cysteine + Acetate (R00897, EC 2.5.1.47). Catalysed by cysteine synthase: cysK (JI735_08980), cysK (JI735_22560), cysK (JI735_23440).

Reaction sequence 12 (genes listed for only part of it)
1) L-Glutamate <=> L-Glutamyl-tRNA(Glu). Reaction R05578. No gene is listed for this step.
2) L-Glutamyl-tRNA(Glu) <=> (S)-4-Amino-5-oxopentanoate. L-Glutamyl-tRNA(Glu) + NADPH + H+ <=> (S)-4-Amino-5-oxopentanoate + tRNA(Glu) + NADP+ (R04109, EC 1.2.1.70). Catalysed by glutamyl-tRNA reductase: JI735_02005.
3) (S)-4-Amino-5-oxopentanoate <=> 5-Aminolevulinate. 5-Aminolevulinate <=> (S)-4-Amino-5-oxopentanoate (R02272, EC 5.4.3.8). Catalysed by glutamate-1-semialdehyde 2,1-aminomutase: JI735_12155.
4) 5-Aminolevulinate <=> Porphobilinogen. 2 5-Aminolevulinate <=> Porphobilinogen + 2 H2O (R00036, EC 4.2.1.24). Catalysed by porphobilinogen synthase: hemB (JI735_01975).
5) Porphobilinogen <=> Hydroxymethylbilane. 4 Porphobilinogen + H2O <=> Hydroxymethylbilane + 4 Ammonia (R00084, EC 2.5.1.61). Catalysed by hydroxymethylbilane synthase: hemC (JI735_01985).
6) Hydroxymethylbilane <=> Uroporphyrinogen III. Hydroxymethylbilane <=> Uroporphyrinogen III + H2O (R03165, EC 4.2.1.75). Catalysed by uroporphyrinogen-III synthase: JI735_06690.
7) Uroporphyrinogen III <=> Coproporphyrinogen III. Reaction R03197. No gene is listed for this step.
8) Coproporphyrinogen III <=> Protoporphyrinogen IX. Coproporphyrinogen III + 2 S-Adenosyl-L-methionine <=> Protoporphyrinogen IX + 2 CO2 + 2 L-Methionine + 2 5'-Deoxyadenosine (R06895, EC 1.3.98.3). Catalysed by oxygen-independent coproporphyrinogen III oxidase: JI735_31615.
9) Protoporphyrinogen IX => Protoporphyrin. Reaction R03222 or R09489 or R12605. No gene is listed for this step.
10) Protoporphyrin <=> Heme. Protoporphyrin + Fe2+ <=> Heme + 2 H+ (R00310, EC 4.98.1.1). Catalysed by protoporphyrin/coproporphyrin ferrochelatase: hemH (JI735_16280), JI735_21575.

Reaction sequence 13 (genes listed for only part of it)
1) L-Glutamyl-tRNA(Glu) <=> (S)-4-Amino-5-oxopentanoate. Reaction R04109 (JI735_02005), as in step 2 of reaction sequence 12.
2) (S)-4-Amino-5-oxopentanoate <=> 5-Aminolevulinate. Reaction R02272 (JI735_12155), as in step 3 of reaction sequence 12.
3) 5-Aminolevulinate <=> Porphobilinogen. Reaction R00036 (hemB), as in step 4 of reaction sequence 12.
4) Porphobilinogen <=> Hydroxymethylbilane. Reaction R00084 (hemC), as in step 5 of reaction sequence 12.
5) Hydroxymethylbilane <=> Uroporphyrinogen III. Reaction R03165 (JI735_06690), as in step 6 of reaction sequence 12.
6) Uroporphyrinogen III <=> Precorrin 2. 2 S-Adenosyl-L-methionine + Uroporphyrinogen III <=> 2 S-Adenosyl-L-homocysteine + Precorrin 2 (R03194, EC 2.1.1.107). Catalysed by uroporphyrin-III C-methyltransferase: cobA (JI735_24495).
7) Precorrin 2 <=> Sirohydrochlorin. Precorrin 2 + NAD+ <=> Sirohydrochlorin + NADH + H+ (R03947, EC 1.3.1.76). Catalysed by precorrin-2 dehydrogenase: JI735_01995.
8) Sirohydrochlorin <=> Siroheme. Reaction R02864. No gene is listed for this step.

Reaction sequence 14
1) Chorismate <=> Anthranilate. Chorismate + Ammonia <=> Anthranilate + Pyruvate + H2O (R00985, EC 4.1.3.27). Catalysed by anthranilate synthase component I: trpE (JI735_30125). Alternatively: Chorismate + L-Glutamine <=> Anthranilate + Pyruvate + L-Glutamate (R00986, EC 4.1.3.27). Catalysed by anthranilate synthase component I: trpE.
2) Anthranilate <=> N-(5-Phospho-D-ribosyl)anthranilate. N-(5-Phospho-D-ribosyl)anthranilate + Diphosphate <=> Anthranilate + 5-Phospho-alpha-D-ribose 1-diphosphate (R01073, EC 2.4.2.18). Catalysed by anthranilate phosphoribosyltransferase: JI735_24475, trpD (JI735_30120).
3) N-(5-Phospho-D-ribosyl)anthranilate <=> 1-(2-Carboxyphenylamino)-1-deoxy-D-ribulose 5-phosphate (R03509, EC 5.3.1.24). Catalysed by phosphoribosylanthranilate isomerase: JI735_30110.
4) 1-(2-Carboxyphenylamino)-1-deoxy-D-ribulose 5-phosphate <=> Indoleglycerol phosphate. 1-(2-Carboxyphenylamino)-1-deoxy-D-ribulose 5-phosphate <=> Indoleglycerol phosphate + CO2 + H2O (R03508, EC 4.1.1.48). Catalysed by indole-3-glycerol phosphate synthase: trpC (JI735_30115).
5) Indoleglycerol phosphate <=> L-Tryptophan. L-Serine + Indoleglycerol phosphate <=> L-Tryptophan + D-Glyceraldehyde 3-phosphate + H2O (R02722, EC 4.2.1.20). Catalysed by tryptophan synthase alpha chain: JI735_30100; tryptophan synthase beta chain: trpB (JI735_30105).

Reaction sequence 15 (genes listed for only part of it)
1) GTP <=> 2,5-Diamino-6-(5-phospho-D-ribosylamino)pyrimidin-4(3H)-one. GTP + 4 H2O <=> Formate + 2,5-Diamino-6-(5-phospho-D-ribosylamino)pyrimidin-4(3H)-one + 2 Orthophosphate (R00425, EC 3.5.4.25). Catalysed by GTP cyclohydrolase II: JI735_23670; 3,4-dihydroxy 2-butanone 4-phosphate synthase / GTP cyclohydrolase II: JI735_30465.
2) 2,5-Diamino-6-(5-phospho-D-ribosylamino)pyrimidin-4(3H)-one <=> 5-Amino-6-(5'-phosphoribosylamino)uracil. Reaction R03459. No gene is listed for this step.
3) 5-Amino-6-(5'-phosphoribosylamino)uracil <=> 5-Amino-6-(5'-phospho-D-ribitylamino)uracil. Reaction R03458. No gene is listed for this step.
4) 5-Amino-6-(5'-phospho-D-ribitylamino)uracil <=> 5-Amino-6-(1-D-ribitylamino)uracil. Reaction R07280. No gene is listed for this step.
5) New starting compound: D-Ribulose 5-phosphate <=> L-3,4-Dihydroxybutan-2-one 4-phosphate. D-Ribulose 5-phosphate <=> L-3,4-Dihydroxybutan-2-one 4-phosphate + Formate (R07281, EC 4.1.99.12). Catalysed by 3,4-dihydroxy 2-butanone 4-phosphate synthase / GTP cyclohydrolase II: JI735_30465.
6) 5-Amino-6-(1-D-ribitylamino)uracil + L-3,4-Dihydroxybutan-2-one 4-phosphate <=> 6,7-Dimethyl-8-(D-ribityl)lumazine. 5-Amino-6-(1-D-ribitylamino)uracil + L-3,4-Dihydroxybutan-2-one 4-phosphate <=> 6,7-Dimethyl-8-(D-ribityl)lumazine + 2 H2O + Orthophosphate (R04457, EC 2.5.1.78). Catalysed by 6,7-dimethyl-8-ribityllumazine synthase: JI735_30460.
7) 6,7-Dimethyl-8-(D-ribityl)lumazine <=> Riboflavin. 2 6,7-Dimethyl-8-(D-ribityl)lumazine <=> Riboflavin + 5-Amino-6-(1-D-ribitylamino)uracil (R00066, EC 2.5.1.9). Catalysed by riboflavin synthase: JI735_30470.
8) Riboflavin <=> FMN. ATP + Riboflavin <=> ADP + FMN (R00549, EC 2.7.1.26). Catalysed by riboflavin kinase / FMN adenylyltransferase: JI735_27880.
9) FMN <=> FAD. ATP + FMN <=> Diphosphate + FAD (R00161, EC 2.7.7.2). Catalysed by riboflavin kinase / FMN adenylyltransferase: JI735_27880.

Reaction sequence 16 (genes listed for only part of it)
1) Ammonia <=> L-Glutamine. ATP + L-Glutamate + Ammonia <=> ADP + Orthophosphate + L-Glutamine (R00253, EC 6.3.1.2). Catalysed by glutamine synthetase: glnA (JI735_18865), glnA (JI735_26305).
2) L-Glutamine <=> Carbamoyl phosphate. 2 ATP + L-Glutamine + HCO3- + H2O <=> 2 ADP + Orthophosphate + L-Glutamate + Carbamoyl phosphate (R00575, EC 6.3.5.5). Catalysed by carbamoyl-phosphate synthase large subunit: carB (JI735_00545).
3) Carbamoyl phosphate <=> L-Citrulline. Carbamoyl phosphate + L-Ornithine <=> Orthophosphate + L-Citrulline (R01398, EC 2.1.3.3). Catalysed by ornithine carbamoyltransferase: argF (JI735_05990).
4) L-Citrulline <=> N-(L-Arginino)succinate. ATP + L-Citrulline + L-Aspartate <=> AMP + Diphosphate + N-(L-Arginino)succinate (R01954, EC 6.3.4.5). Catalysed by argininosuccinate synthase: JI735_05985.
5) N-(L-Arginino)succinate <=> L-Arginine. N-(L-Arginino)succinate <=> Fumarate + L-Arginine (R01086, EC 4.3.2.1). Catalysed by argininosuccinate lyase: argH (JI735_05980).
6) L-Arginine <=> CO2 + Ammonia. Reaction R13308. No gene is listed for this step.

Reaction sequence 17 (genes listed for only part of it)
1) Acetyl-CoA + Oxaloacetate <=> Citrate. Citrate + CoA <=> Acetyl-CoA + H2O + Oxaloacetate (R00351, EC 2.3.3.1). Catalysed by citrate synthase: JI735_23175.
2) Citrate <=> cis-Aconitate. Citrate <=> cis-Aconitate + H2O (R01325, EC 4.2.1.3). Catalysed by aconitate hydratase A / 2-methylisocitrate dehydratase: acnA (JI735_12105).
3) cis-Aconitate <=> Isocitrate. Isocitrate <=> cis-Aconitate + H2O (R01900, EC 4.2.1.3). Catalysed by aconitate hydratase A / 2-methylisocitrate dehydratase: acnA.
4) Isocitrate <=> Glyoxylate. Reaction R00479. No gene is listed for this step.
5) Acetyl-CoA + Glyoxylate => (S)-Malate. Reaction R00472 or R00473 then R10612. No gene is listed for this step.
6) (S)-Malate <=> Oxaloacetate. (S)-Malate + NAD+ <=> Oxaloacetate + NADH + H+ (R00342, EC 1.1.1.37). Catalysed by malate dehydrogenase: mdh (JI735_20500).

Reaction sequence 18
1) Chorismate <=> Prephenate (R01715, EC 5.4.99.5). Catalysed by chorismate mutase: aroH (JI735_30130); chorismate mutase: JI735_01775; 3-deoxy-7-phosphoheptulonate synthase / chorismate mutase: JI735_04660.
2) Prephenate <=> Phenylpyruvate. Prephenate <=> Phenylpyruvate + H2O + CO2 (R01373, EC 4.2.1.51). Catalysed by prephenate dehydratase: pheA (JI735_01760).
3) Phenylpyruvate <=> L-Phenylalanine. L-Phenylalanine + 2-Oxoglutarate <=> Phenylpyruvate + L-Glutamate (R00694, EC 2.6.1.9). Catalysed by histidinol-phosphate aminotransferase: JI735_30095.

Further reactions
- Acetyl-CoA <=> Acetoacetyl-CoA. 2 Acetyl-CoA <=> CoA + Acetoacetyl-CoA (R00238, EC 2.3.1.9). Catalysed by acetyl-CoA C-acetyltransferase: JI735_00220, JI735_10850, JI735_13665.
- trans-Anhydromevalonate 5-phosphate <=> Isopentenyl phosphate. trans-Anhydromevalonate 5-phosphate <=> Isopentenyl phosphate + CO2 (R12895, EC 4.1.1.126). Catalysed by flavin prenyltransferase: JI735_30170.
- 2-Phosphoglycolate <=> Glycolate. 2-Phosphoglycolate + H2O <=> Glycolate + Orthophosphate (R01334, EC 3.1.3.18). Catalysed by phosphoglycolate phosphatase: JI735_03845, JI735_18360, JI735_20270, JI735_28525.
- Hydrogen peroxide <=> Oxygen. 2 Hydrogen peroxide <=> Oxygen + 2 H2O (R00009, EC 1.11.1.6). Catalysed by catalase: JI735_13305.
- Glyoxylate + L-Glutamate <=> 2-Oxoglutarate + Glycine. Glycine + 2-Oxoglutarate <=> Glyoxylate + L-Glutamate (R00372, EC 2.6.1.44, 2.6.1.-). Catalysed by alanine-glyoxylate transaminase / (R)-3-amino-2-methylpropionate-pyruvate transaminase: JI735_11515; 2-aminoadipate transaminase: JI735_00890, JI735_18910.
- Glycine <=> L-Serine. 5,10-Methylenetetrahydrofolate + Glycine + H2O <=> Tetrahydrofolate + L-Serine (R00945, EC 2.1.2.1). Catalysed by glycine hydroxymethyltransferase: JI735_06400.
- Glycine <=> Ammonia. Glycine + Tetrahydrofolate + NAD+ <=> 5,10-Methylenetetrahydrofolate + Ammonia + CO2 + NADH + H+ (R01221, EC 1.4.1.27). Catalysed by glycine cleavage system P protein (glycine dehydrogenase) subunit 1: gcvPA (JI735_05885); glycine cleavage system P protein (glycine dehydrogenase) subunit 2: gcvPB (JI735_05890); dihydrolipoyl dehydrogenase: lpdA (JI735_26140), lpdA (JI735_30990), lpdA (JI735_32440); glycine cleavage system T protein (aminomethyltransferase): gcvT (JI735_05880); glycine cleavage system H protein: gcvH (JI735_05875).
- Demethylmenaquinol <=> Menaquinol. Demethylmenaquinol + S-Adenosyl-L-methionine <=> Menaquinol + S-Adenosyl-L-homocysteine (R09736, EC 2.1.1.163). Catalysed by demethylmenaquinone methyltransferase / 2-methoxy-6-polyprenyl-1,4-benzoquinol methylase: JI735_30180.
- 4-Hydroxybenzoate + all-trans-Polyprenyl diphosphate <=> 4-Hydroxy-3-polyprenylbenzoate. all-trans-Polyprenyl diphosphate + 4-Hydroxybenzoate <=> 4-Hydroxy-3-polyprenylbenzoate + Diphosphate (R05000, EC 2.5.1.39). Catalysed by 4-hydroxybenzoate polyprenyltransferase: JI735_11520, JI735_30175.
- 4-Hydroxy-3-polyprenylbenzoate <=> 2-Polyprenylphenol. 2-Polyprenylphenol + CO2 <=> 4-Hydroxy-3-polyprenylbenzoate (R04985, EC 4.1.1.98). Catalysed by 4-hydroxy-3-polyprenylbenzoate decarboxylase: JI735_20925; flavin prenyltransferase: JI735_30170.
- 2-Methoxy-6-all-trans-polyprenyl-1,4-benzoquinol <=> 5-Methoxy-2-methyl-3-(all-trans-polyprenyl)benzene-1,4-diol. S-Adenosyl-L-methionine + 2-Methoxy-6-all-trans-polyprenyl-1,4-benzoquinol <=> S-Adenosyl-L-homocysteine + 5-Methoxy-2-methyl-3-(all-trans-polyprenyl)benzene-1,4-diol (R09737, EC 2.1.1.201). Catalysed by demethylmenaquinone methyltransferase / 2-methoxy-6-polyprenyl-1,4-benzoquinol methylase: JI735_30180.
- D-Fructose 6-phosphate <=> D-Mannose 6-phosphate. D-Mannose 6-phosphate <=> D-Fructose 6-phosphate (R00772, EC 5.3.1.8). Catalysed by mannose-6-phosphate isomerase: JI735_15955.
- D-Mannose 1-phosphate <=> GDP-mannose. GTP + D-Mannose 1-phosphate <=> Diphosphate + GDP-mannose (R00885, EC 2.7.7.13). Catalysed by mannose-1-phosphate guanylyltransferase: JI735_05795, JI735_14140, JI735_22085.
- Anthraniloyl-CoA <=> 2-Methylquinolin-4-ol. Anthraniloyl-CoA + 2 Malonyl-CoA <=> 2-Methylquinolin-4-ol + 3 CO2 + 3 CoA (R12049, EC 2.3.1.-). Catalysed by acyl carrier protein: JI735_21165, JI735_23510.
- Indoleglycerol phosphate <=> Indole. Indoleglycerol phosphate <=> Indole + D-Glyceraldehyde 3-phosphate (R02340, EC 4.2.1.20). Catalysed by tryptophan synthase alpha chain: JI735_30100; tryptophan synthase beta chain: trpB.
- L-Methionine <=> S-Adenosyl-L-methionine. Orthophosphate + Diphosphate + S-Adenosyl-L-methionine <=> ATP + L-Methionine + H2O (R00177, EC 2.5.1.6). Catalysed by S-adenosylmethionine synthetase: JI735_06235.
- O-Phospho-L-serine <=> N-[(2S)-2-Amino-2-carboxyethyl]-L-glutamate. O-Phospho-L-serine + L-Glutamate <=> N-[(2S)-2-Amino-2-carboxyethyl]-L-glutamate + Orthophosphate (R11705, EC 2.5.1.140). Catalysed by N-(2-amino-2-carboxyethyl)-L-glutamate synthase: sbnA (JI735_22075).
- D-Glucose 1-phosphate <=> ADP-glucose. ATP + D-Glucose 1-phosphate <=> Diphosphate + ADP-glucose (R00948, EC 2.7.7.27). Catalysed by glucose-1-phosphate adenylyltransferase: JI735_11920, glgD (JI735_11925), JI735_26025.
- ADP-glucose <=> Amylose. ADP-glucose + Amylose <=> ADP + Amylose (R02421, EC 2.4.1.21). Catalysed by starch synthase: glgA (JI735_26015).
- Fe-coproporphyrin III <=> Heme. Fe-coproporphyrin III + 2 Hydrogen peroxide <=> Heme + 2 CO2 + 4 H2O (R11522, EC 1.3.98.5). Catalysed by hydrogen peroxide-dependent heme synthase: JI735_03165.
- L-Arogenate <=> L-Phenylalanine. L-Arogenate <=> L-Phenylalanine + H2O + CO2 (R00691, EC 4.2.1.51). Catalysed by prephenate dehydratase: pheA.
- trans,trans-Farnesyl diphosphate <=> di-trans,poly-cis-Undecaprenyl diphosphate. trans,trans-Farnesyl diphosphate + 8 Isopentenyl diphosphate <=> di-trans,poly-cis-Undecaprenyl diphosphate + 8 Diphosphate (R06447, EC 2.5.1.31). Catalysed by undecaprenyl diphosphate synthase: JI735_27950.
- trans,trans-Farnesyl diphosphate <=> all-trans-Heptaprenyl diphosphate. trans,trans-Farnesyl diphosphate + 4 Isopentenyl diphosphate <=> all-trans-Heptaprenyl diphosphate + 4 Diphosphate (R09247, EC 2.5.1.30). Catalysed by heptaprenyl diphosphate synthase component 1: JI735_30185; heptaprenyl diphosphate synthase component 2: JI735_30160.
- Acyl-carrier protein + Malonyl-CoA <=> Malonyl-[acyl-carrier protein]. Malonyl-CoA + Acyl-carrier protein <=> CoA + Malonyl-[acyl-carrier protein] (R01626, EC 2.3.1.39). Catalysed by [acyl-carrier-protein] S-malonyltransferase: JI735_16985, JI735_16990, fabD (JI735_23500).
- Acetyl-CoA <=> Malonyl-CoA. ATP + Acetyl-CoA + HCO3- <=> ADP + Orthophosphate + Malonyl-CoA (R00742, EC 6.4.1.2). Catalysed by acetyl-CoA carboxylase, biotin carboxylase subunit: accC (JI735_31160); acetyl-CoA carboxylase carboxyl transferase subunit beta: JI735_20445; acetyl-CoA carboxylase biotin carboxyl carrier protein: accB (JI735_31165).
- Acetaldehyde <=> Acetate. Acetaldehyde + NAD+ + H2O <=> Acetate + NADH + H+ (R00710, EC 1.2.1.3). Catalysed by aldehyde dehydrogenase (NAD+): JI735_07105.
- Acetate <=> Acetyl-CoA. ATP + Acetate + CoA <=> AMP + Diphosphate + Acetyl-CoA (R00235, EC 6.2.1.1). Catalysed by acetyl-CoA synthetase: JI735_13125, acsA (JI735_27320).
- cis-beta-D-Glucosyl-2-hydroxycinnamate <=> cis-2-Hydroxycinnamate. cis-beta-D-Glucosyl-2-hydroxycinnamate + H2O <=> cis-2-Hydroxycinnamate + D-Glucose (R04998, EC 3.2.1.21). Catalysed by beta-glucosidase: JI735_09845, JI735_13175, JI735_17575, bglX (JI735_32170), JI735_32845, JI735_33270, JI735_33310, JI735_33315, JI735_33390, JI735_33395, JI735_33405.
- Malonyl-CoA <=> Dodecanoyl-[acyl-carrier protein]. Malonyl-CoA + Acetyl-CoA <=> Dodecanoyl-[acyl-carrier protein] (R11671). Catalysed by 3-oxoacyl-[acyl-carrier protein] reductase: JI735_06565, JI735_07270, JI735_08065, JI735_22465, JI735_22590, fabG (JI735_23505), JI735_25140, fabG (JI735_27775); [acyl-carrier-protein] S-malonyltransferase: JI735_16985, JI735_16990, fabD.
- sn-Glycerol 1-phosphate <=> Heptaprenylglyceryl phosphate. sn-Glycerol 1-phosphate + all-trans-Heptaprenyl diphosphate <=> Heptaprenylglyceryl phosphate + Diphosphate (R12699, EC 2.5.1.-). Catalysed by heptaprenylglyceryl phosphate synthase: JI735_05670.
- Heptaprenylglycerol <=> Diacetylheptaprenylglycerol. Heptaprenylglycerol + 2 Acetyl-CoA <=> Diacetylheptaprenylglycerol + 2 CoA (R12701, EC 2.3.1.-). Catalysed by heptaprenylglycerol acetyltransferase: JI735_09390.
- Pyruvate <=> Phosphoenolpyruvate. ATP + Pyruvate <=> ADP + Phosphoenolpyruvate (R00200, EC 2.7.1.40). Catalysed by pyruvate kinase: pyk (JI735_20455), pyk (JI735_20755).
- Pyruvate <=> Acetyl-CoA. Pyruvate + CoA + NAD+ <=> Acetyl-CoA + CO2 + NADH + H+ (R00209, EC 1.2.1.104). Catalysed by pyruvate dehydrogenase E1 component subunit alpha: pdhA (JI735_26155); dihydrolipoyl dehydrogenase: lpdA; pyruvate dehydrogenase E2 component (dihydrolipoyllysine-residue acetyltransferase): JI735_26145, JI735_32445.
- Pyruvate <=> Acetyl-CoA. 2 Reduced ferredoxin + Acetyl-CoA + CO2 + 2 H+ <=> 2 Oxidized ferredoxin + Pyruvate + CoA (R01196, EC 1.2.7.1). Catalysed by pyruvate ferredoxin oxidoreductase alpha subunit: JI735_26600; pyruvate ferredoxin oxidoreductase gamma subunit: JI735_26605.
- 4-Coumarate <=> 4-Hydroxystyrene. 4-Coumarate <=> 4-Hydroxystyrene + CO2 (R02952, EC 4.1.1.102). Catalysed by flavin prenyltransferase: JI735_30170.
- L-Tyrosine <=> 3-(4-Hydroxyphenyl)pyruvate. L-Tyrosine + 2-Oxoglutarate <=> 3-(4-Hydroxyphenyl)pyruvate + L-Glutamate (R00734, EC 2.6.1.9). Catalysed by histidinol-phosphate aminotransferase: JI735_30095.

The pathway described above: Biosynthesis of secondary metabolites - Paenibacillus sonchi
KEGG pathway pson01110
Class: Pathway map
